blankName (saracardoso/Metabolic_Models): Fatty acid oxidation (part 1 of 3)
Organism: Homo sapiens
455 reactions and 65 genes.

- ocosatetraenoylcarnitine [cytosol] <-> ocosatetraenoylcarnitine [mitochondria]. Transport into the Mitochondria (Carnitine), encoded by SLC25A20.
- H2O + NAD+ + 2(S)-pristanal -> 2 H+ + NADH + pristanic acid in the cytosol. Aldehyde Dehydrogenase (Pristanal, NAD), encoded by ALDH3A2. PMID 11591435, 8528251.
- ATP + CoA + pristanic acid -> AMP + PPi + Pristanoyl Coenzyme A in the cytosol. Fatty-Acid- Coenzyme A Ligase (EC 6.2.1.3), encoded by SLC27A2. PMID 11591435.
- eicosanoylcarnitine [cytosol] <-> eicosanoylcarnitine [mitochondria]. Transport into the Mitochondria (Carnitine), encoded by SLC25A20.
- L-palmitoylcarnitine [cytosol] <-> L-palmitoylcarnitine [mitochondria]. C160 Transport into the Mitochondria, encoded by SLC25A20. PMID 14598172.
- palmitoleoyl-carnitine [cytosol] <-> palmitoleoyl-carnitine [mitochondria]. C161 Transport into the Mitochondria (EC 2.3.1.21), encoded by SLC25A20.
- stearoylcarnitine [cytosol] <-> stearoylcarnitine [mitochondria]. C180 Transport into the Mitochondria, encoded by SLC25A20. PMID 14598172.
- arachidonyl-carnitine [cytosol] <-> arachidonyl-carnitine [mitochondria]. Arachidonic Acid Transport into the Mitochondria, encoded by SLC25A20. PMID 14598172.
- docosahexaenoylcarnitine [cytosol] -> docosahexaenoylcarnitine [mitochondria]. C226 Transport into the Mitochondria, no gene assigned. PMID 14598172. Closed in the default model.
- (7Z,10Z,13Z,16Z,19Z)-docosapentaenoylcarnitine [cytosol] <-> (7Z,10Z,13Z,16Z,19Z)-docosapentaenoylcarnitine [mitochondria]. Transport into the Mitochondria (Carnitine), encoded by SLC25A20.
- (4Z,7Z,10Z,13Z,16Z)-docosapentaenoylcarnitine [cytosol] <-> (4Z,7Z,10Z,13Z,16Z)-docosapentaenoylcarnitine [mitochondria]. Transport into the Mitochondria (Carnitine) (EC 3.5.4.12), encoded by SLC25A20.
- eicosatrienoylcarnitine [cytosol] <-> eicosatrienoylcarnitine [mitochondria]. Transport into the Mitochondria (Carnitine), encoded by SLC25A20.
- 2,6-dimethylheptanoyl-carnitine [cytosol] -> 2,6-dimethylheptanoyl-carnitine [mitochondria]. Transport of 2, 6 Dimethylheptanoyl Carnitine, Mitochondrial (EC 2.5.1.1), no gene assigned. Closed in the default model.
- 4,8-dimethylnonanoylcarnitine [cytosol] <-> 4,8-dimethylnonanoylcarnitine [mitochondria]. 4, 8 Dimethylnonanoyl Carnitine Transport, Mitochondrial (EC 2.3.1.21), no gene assigned. PMID 9299016, 9819701.
- (8Z,11Z,14Z,17Z)-eicosatetraenoylcarnitine [cytosol] <-> (8Z,11Z,14Z,17Z)-eicosatetraenoylcarnitine [mitochondria]. Transport of 8Z,11Z,14Z,17Z-Eicosatetraenoylcarnitine, Mitochondrial, encoded by SLC25A20.
- ATP + CoA + elaidate <-> (2E)-octadecenoyl-CoA + AMP + PPi in the cytosol. Fatty-Acid- Coenzyme A Ligase (EC 6.2.1.3), encoded by ACSL1. PMID 15292367.
- (2E)-octadecenoyl-CoA + L-carnitine -> (9E)-octadecenoylcarnitine + CoA in the cytosol. Carnitine O-Palmitoyltransferase (EC 2.3.1.21), encoded by CPT1A or CPT1C or CPT1B. Closed in the default model.
- (9E)-octadecenoylcarnitine [cytosol] <-> (9E)-octadecenoylcarnitine [mitochondria]. Transport of (9E)-Octadecenoylcarnitine, Mitochondrial (EC 2.3.1.21), encoded by SLC25A20.
- (9E)-octadecenoylcarnitine + CoA <-> (2E)-octadecenoyl-CoA + L-carnitine in the mitochondria. Carnitine Transferase (EC 2.6.1.1), encoded by CPT2.
- (2E)-octadecenoyl-CoA + 5 CoA + 4 FAD + 5 H2O + 5 NAD+ -> 5 acetyl-CoA + 4 FADH2 + 5 H+ + 5 NADH + octanoyl-CoA in the mitochondria. Beta Oxidation Fatty Acid (EC 4.2.1.74), encoded by ACADM or ACADS.
- CoA + 3-Oxo-Cis-8-Tetradecenoyl Coenzyme A <-> acetyl-CoA + Cis-6-Dodecenoyl Coenzyme A in the mitochondria. Acetyl Coenzyme A C-Acyltransferase (EC 2.3.1.16), encoded by HADHA or HADHB or ACAA2. PMID 10407780, 7775433.
- O2 + Cis-6-Dodecenoyl Coenzyme A -> H2O2 + trans,cis-lauro-2,6-dienoyl-CoA in the mitochondria. Acyl Coenzyme A Oxidase (EC 1.3.3.6), encoded by ACOX1. PMID 11356164, 7775433.
- 3 CoA + 3 FAD + 3 H2O + 3 NAD+ + octanoyl-CoA -> 4 acetyl-CoA + 3 FADH2 + 3 H+ + 3 NADH in the mitochondria. Beta Oxidation of Med/Long Chain Fatty Acid (EC 1.3.99.3), encoded by ACADM or ACADS. PMID 2565344, 3035565.
- NADP+ + octanoyl-CoA <-> (2E)-octenoyl-CoA + H+ + NADPH in the mitochondria. Trans-Oct-2-Enoyl Coenzyme A Reductase (EC 1.3.1.38), encoded by PECR or MECR. PMID 12654921.
- octanoyl-CoA + ubiquinone -> (2E)-octenoyl-CoA + ubiquinol in the mitochondria. Acyl-CoA Oxidase (EC 1.3.3.6), encoded by ACOX3 or ACOX1. PMID 17603022, 1774065, 3597357, 6240978, 7876265.
- CoA + FAD + H2O + NAD+ + octanoyl-CoA -> acetyl-CoA + FADH2 + H+ + hexanoyl-CoA + NADH in the mitochondria. Fatty Acid Beta Oxidation (C8->C6), Mitochondrial, encoded by ACADM and ECHS1 and HADH and ACAA2. PMID 20195903, 20490924, 17143551.
- (2E)-hexenoyl-CoA + H+ + NADPH <-> hexanoyl-CoA + NADP+ in the mitochondria. Trans-Hex-2-Enoyl Coenzyme A Reductase (EC 1.3.1.38), encoded by PECR or MECR. PMID 12654921.
- hexanoyl-CoA + ubiquinone -> (2E)-hexenoyl-CoA + ubiquinol in the mitochondria. Acyl-CoA Oxidase (EC 1.3.3.6), encoded by ACOX3 or ACOX1. PMID 17603022, 1774065, 3597357, 6240978, 7876265.
- (2E)-hexenoyl-CoA + CoA + H2O + NAD+ -> acetyl-CoA + butyryl-CoA + H+ + NADH in the mitochondria. Fatty Acid Beta Oxidation (C6:1->C4:0), Mitochondrial, encoded by ECHS1 and HADH and ACAA2. PMID 20195903, 20490924, 17143551.
- butyryl-CoA + CoA + FAD + H2O + NAD+ -> 2 acetyl-CoA + FADH2 + H+ + NADH in the mitochondria. Fatty Acid Beta Oxidation (C4->C2), Mitochondrial, encoded by ACADS and ECHS1 and HADH and ACAA2. PMID 20195903, 20490924, 17143551.
- CoA + FAD + H2O + hexanoyl-CoA + NAD+ -> acetyl-CoA + butyryl-CoA + FADH2 + H+ + NADH in the mitochondria. Fatty Acid Beta Oxidation (C6->C4), Mitochondrial, encoded by ACADM and ECHS1 and HADH and ACAA2. PMID 20195903, 20490924, 17143551.
- H2O + hexanoyl-CoA -> CoA + H+ + Hexanoate (N-C6:0) in the mitochondria. Acyl-Coenzyme A Hydrolase, Mitochondrial, no gene assigned. Closed in the default model.
- CoA + hexadecenoylcarnitine(9) <-> (2E)-hexadecenoyl-CoA + L-carnitine in the mitochondria. C161 Transport into the Mitochondria (EC 2.3.1.21), encoded by CPT2.
- (2E)-hexadecenoyl-CoA + 4 CoA + 3 FAD + 4 H2O + 4 NAD+ -> 4 acetyl-CoA + 3 FADH2 + 4 H+ + 4 NADH + octanoyl-CoA in the mitochondria. Beta Oxidation Fatty Acid (EC 4.2.1.74), encoded by ACADM or ACADS.
- NADP+ + palmitoyl-CoA <-> (2E)-hexadecenoyl-CoA + H+ + NADPH in the mitochondria. Trans-Hexadec-2-Enoyl Coenzyme A Reductase (EC 1.3.1.38), encoded by PECR or MECR. PMID 12654921.
- CoA + octadecenoylcarnitine(5) <-> L-carnitine + oleoyl-CoA in the mitochondria. Transport of Octadecenoyl Coenzyme A into Mitochondrial Matrix (EC 2.3.1.21), encoded by CPT2. PMID 1528846, 1988962.
- CoA + Alpha-Linolenyl Carnitine <-> L-carnitine + linolenoyl-CoA in the mitochondria. Carnitine Transferase, encoded by CPT2.
- CoA + (9Z,12Z,15Z,18Z,21Z)-tetracosapentaenoylcarnitine <-> L-carnitine + (9Z,12Z,15Z,18Z,21Z)-tetracosapentaenoyl-CoA in the mitochondria. Carnitine Transferase, encoded by CPT2.
- CoA + (6Z,9Z,12Z,15Z,18Z)-tetracosapentaenoylcarnitine <-> L-carnitine + (6Z,9Z,12Z,15Z,18Z)-tetracosapentaenoyl-CoA in the mitochondria. Carnitine Transferase, encoded by CPT2.
- CoA + (9Z,12Z,15Z,18Z)-tetracosatetraenoylcarnitine <-> L-carnitine + (9Z,12Z,15Z,18Z)-tetracosatetraenoyl-CoA in the mitochondria. Carnitine Transferase (EC 3.6.1.15), encoded by CPT2.
- L-carnitine [mitochondria] + propanoyl-CoA [cytosol] -> L-carnitine [cytosol] + propanoyl-CoA [mitochondria]. Active Transport, no gene assigned. PMID 12133002, 4475632, 5810070. Closed in the default model.
- L-carnitine + (2E)-hexadecenoyl-CoA <-> CoA + hexadecenoylcarnitine(9) in the cytosol. Carnitine O-Palmitoyltransferase (EC 2.3.1.21), encoded by CPT1A or CPT1C or CPT1B.
- hexadecenoylcarnitine(9) [cytosol] <-> hexadecenoylcarnitine(9) [mitochondria]. C161 Transport into the Mitochondria (EC 2.3.1.21), encoded by SLC25A20.
- L-carnitine + oleoyl-CoA <-> CoA + octadecenoylcarnitine(5) in the cytosol. Transport of Octadecenoyl Coenzyme A into Mitochondrial Matrix (EC 2.3.1.21), encoded by CPT1A or CPT1C or CPT1B. PMID 1988962.
- octadecenoylcarnitine(5) [cytosol] <-> octadecenoylcarnitine(5) [mitochondria]. C181 Transport into the Mitochondria (EC 2.3.1.21), encoded by SLC25A20. PMID 14598172.
- CoA + octadecenoylcarnitine(5) -> L-carnitine + oleoyl-CoA in the cytosol. Carnitine Octadecenoyl Transferase, no gene assigned. PMID 21749716. Closed in the default model.
- L-carnitine + linolenoyl-CoA <-> CoA + Alpha-Linolenyl Carnitine in the cytosol. Carnitine O-Palmitoyltransferase (EC 2.3.1.21), encoded by CPT1A or CPT1C or CPT1B.
- Alpha-Linolenyl Carnitine [cytosol] <-> Alpha-Linolenyl Carnitine [mitochondria]. Transport into the Mitochondria (Carnitine), encoded by SLC25A20.
- decanoyl-CoA + L-carnitine <-> CoA + Decanoyl Carnitine in the cytosol. Production of Decanoylcarnitine, encoded by CPT1A or CPT1C or CPT1B. PMID 18767270, 18075239.
- Decanoyl Carnitine [cytosol] -> Decanoyl Carnitine [extracellular]. Transport of Decanoyl Carnitine into Extra Cellular Space, no gene assigned. PMID 19720082. Closed in the default model.
- L-carnitine + Sebacoyl Coenzyme A -> CoA + Sebacoyl Carnitine in the cytosol. Production of Sebacoylcarnitine, encoded by CPT1A or CPT1C or CPT1B. PMID 20173117. Closed in the default model.
- Sebacoyl Carnitine [peroxisome] <-> Sebacoyl Carnitine [cytosol]. Transport of Sebacoyl Carnitine into Cytosol, encoded by SLC25A20. PMID 18264800.
- Sebacoyl Carnitine [cytosol] -> Sebacoyl Carnitine [extracellular]. Transport of Sebacoyl Carnitine into Extra Cellular Space, no gene assigned. PMID 6959231, 3119938. Closed in the default model.
- L-carnitine + (S)-hydroxydecanoyl-CoA <-> CoA + 3-Hydroxydecanoylcarnitine in the cytosol. Production of 3-Ohdecanoylcarnitinec, encoded by CPT1A or CPT1C or CPT1B. PMID 10657396, 15794660.
- 3-Hydroxydecanoylcarnitine [cytosol] -> 3-Hydroxydecanoylcarnitine [extracellular]. Transport of 3-Hydroxydecanoyl Carnitine into Extra Cellular Space, no gene assigned. PMID 19720082. Closed in the default model.
- lauroyl-CoA + L-carnitine -> CoA + Lauroyl Carnitine in the cytosol. Production of Dodecanoylcarnitine, encoded by CPT1A or CPT1C or CPT1B. PMID 12828998, 9498103, 3955080. Closed in the default model.
- Lauroyl Carnitine [cytosol] -> Lauroyl Carnitine [extracellular]. Transport of Lauroyl Carnitine into Extra Cellular Space, no gene assigned. PMID 21463612, 12828998, 9498103, 20026021. Closed in the default model.
- L-carnitine + (S)-3-hydroxydodecanoyl-CoA <-> CoA + 3-Hydroxydodecanoylcarnitine in the cytosol. Production of 3-Ohdodecanoylcarnitinec, encoded by CPT1A or CPT1C or CPT1B. PMID 10657396, 15794660.
- 3-Hydroxydodecanoylcarnitine [cytosol] -> 3-Hydroxydodecanoylcarnitine [extracellular]. Transport of 3-Hydroxydodecanoyl Carnitine into Extra Cellular Space, no gene assigned. PMID 15535801. Closed in the default model.
- L-carnitine + myristoyl-CoA -> CoA + tetradecanoylcarnitine in the cytosol. Production of Myristoylcarnitine, encoded by CPT1A or CPT1C or CPT1B. PMID 19137688, 15653102, 12403251. Closed in the default model.
- L-carnitine + 3-Hydroxy Tetradecenoyl-7 Coenzyme A <-> CoA + 3-Hydroxy Tetradecenoyl-7-Carnitine in the cytosol. Production of 3-Hydroxytetradecenoyl Carnitine, encoded by CPT1A or CPT1C or CPT1B. PMID 21281499.
- 3-Hydroxy Tetradecenoyl-7-Carnitine [cytosol] -> 3-Hydroxy Tetradecenoyl-7-Carnitine [extracellular]. Excretion of 3-Hydroxy Tetradecenoyl-7-Carnitine, no gene assigned. PMID 21281499. Closed in the default model.
- L-carnitine + Tetradecadienoyl Coenzyme A -> CoA + Tetradecadienoyl Carnitine in the cytosol. Production of Tetradecadienoylcarnitine, encoded by CPT1A or CPT1C or CPT1B. PMID 11433098. Closed in the default model.
- Tetradecadienoyl Carnitine [cytosol] -> Tetradecadienoyl Carnitine [extracellular]. Transport of Tetradecadienoyl Carnitine into Extra Cellular Space, no gene assigned. PMID 19720082. Closed in the default model.
- L-carnitine + 3-Hydroxy Trans5,8Tetradecadienoyl Coenzyme A <-> CoA + 3-Hydroxy Trans5,8Tetradecadienoyl Carnitine in the cytosol. Production of 3-Hydroxytetradeca Dienoyl Carnitine, encoded by CPT1A or CPT1C or CPT1B. PMID 21281499.
- 3-Hydroxy Trans5,8Tetradecadienoyl Carnitine [cytosol] -> 3-Hydroxy Trans5,8Tetradecadienoyl Carnitine [extracellular]. Excretion of 3-Hydroxy Trans5,8Tetradecadienoyl Carnitine, no gene assigned. PMID 21281499. Closed in the default model.
- L-carnitine + (S)-3-hydroxytetradecanoyl-CoA <-> CoA + 3-Hydroxy-Tetradecanoyl Carnitine in the cytosol. Production of 3-Hydroxytetradecanoylcarnitine, encoded by CPT1A or CPT1C or CPT1B. PMID 15896654.
- 3-Hydroxy-Tetradecanoyl Carnitine [cytosol] -> 3-Hydroxy-Tetradecanoyl Carnitine [extracellular]. Transport of 3-Hydroxy-Tetradecanoyl Carnitine into Extra Cellular Space, no gene assigned. PMID 20583174. Closed in the default model.
- L-carnitine + 3-Hydroxyhexadecenoyl Coenzyme A <-> CoA + 3-Hydroxyhexadecenoylcarnitine in the cytosol. Production of 3-Hydroxyhexadecenoylcarnitine, encoded by CPT1A or CPT1C or CPT1B. PMID 15794660.
- 3-Hydroxyhexadecenoylcarnitine [cytosol] -> 3-Hydroxyhexadecenoylcarnitine [extracellular]. Transport of 3-Hydroxyhexadecenoyl Carnitine into Extra Cellular Space, no gene assigned. PMID 19720082. Closed in the default model.
- L-carnitine + 3-Hydroxy Trans7,10-Hexadecadienoyl Coenzyme A <-> CoA + 3-Hydroxy Trans7,10-Hexadecadienoyl Carnitine in the cytosol. Production of 3-Hydroxy Hexadecadienoyl Carnitine, encoded by CPT1A or CPT1C or CPT1B. PMID 21281499.
- 3-Hydroxy Trans7,10-Hexadecadienoyl Carnitine [cytosol] -> 3-Hydroxy Trans7,10-Hexadecadienoyl Carnitine [extracellular]. Excretion of 3-Hydroxy Trans7,10-Hexadecadienoyl Carnitine, no gene assigned. PMID 21281499. Closed in the default model.
- L-carnitine + Hexadecanedioyl Coenzyme A <-> CoA + Hexadecanedioic Acid Mono-L-Carnitine Ester in the cytosol. Production of Hexadecanedioylcarnitine, encoded by CPT1A or CPT1C or CPT1B. PMID 20173117.
- Hexadecanedioic Acid Mono-L-Carnitine Ester [cytosol] -> Hexadecanedioic Acid Mono-L-Carnitine Ester [extracellular]. Transport of Hexadecanedioic Acid Mono-L-Carnitine Ester into Extra Cellular Space, no gene assigned. PMID 2064600. Closed in the default model.
- L-carnitine + 3-Hydroxyhexadecanoyl Coenzyme A <-> CoA + 3-Hydroxyhexadecanoylcarnitine in the cytosol. Production of 3-Hydroxyhexadecanoylcarnitinec, encoded by CPT1A or CPT1C or CPT1B. PMID 15794660.
- 3-Hydroxyhexadecanoylcarnitine [cytosol] -> 3-Hydroxyhexadecanoylcarnitine [extracellular]. Transport of 3-Hydroxyhexadecanoyl Carnitine into Extra Cellular Space, no gene assigned. PMID 19720082. Closed in the default model.
- L-carnitine + 3-Hydroxyoctadecadienoyl Coenzyme A <-> CoA + 3-Hydroxyoctadecadienoylcarnitine in the cytosol. Production of 3-Hydroxyoctadecadienoylcarnitine, encoded by CPT1A or CPT1C or CPT1B. PMID 15794660.
- 3-Hydroxyoctadecadienoylcarnitine [cytosol] -> 3-Hydroxyoctadecadienoylcarnitine [extracellular]. Transport of 3-Hydroxyoctadecadienoyl Carnitine into Extra Cellular Space, no gene assigned. Closed in the default model.
- L-carnitine + (S)-3-Hydroxyoctadecanoyl Coenzyme A <-> CoA + 3-Hydroxyoctadecanoyl Carnitine in the cytosol. Production of 3-Hydroxyoctadecanoylcarnitine, encoded by CPT1A or CPT1C or CPT1B. PMID 7977144.
- 3-Hydroxyoctadecanoyl Carnitine [cytosol] -> 3-Hydroxyoctadecanoyl Carnitine [extracellular]. Transport of 3-Hydroxyoctadecanoyl Carnitine into Extra Cellular Space, no gene assigned. PMID 19720082. Closed in the default model.
- L-carnitine + (R)-3-hydroxybutanoyl-CoA <-> CoA + 3-Hydroxy Butyryl Carnitine in the cytosol. Production of 3-Hydroxybytyryl Carnitinec, encoded by CPT1A or CPT1C or CPT1B. PMID 17442642.
- 3-Hydroxy Butyryl Carnitine [cytosol] -> 3-Hydroxy Butyryl Carnitine [extracellular]. Transport of 3-Hydroxy Butyryl Carnitine into Extra Cellular Space, no gene assigned. PMID 20157782, 17347912, 11489939. Closed in the default model.
- L-carnitine + isovaleryl-CoA <-> CoA + Isovaleryl Carnitine in the cytosol. Production of Isovalerylcarnitine, encoded by CPT1A or CPT1C or CPT1B. PMID 20807522, 20591710.
- Isovaleryl Carnitine [cytosol] -> Isovaleryl Carnitine [extracellular]. Transport of Isovaleryl Carnitine into the Extra Cellular Space, no gene assigned. PMID 19720082. Closed in the default model.
- L-carnitine + tiglyl-CoA <-> CoA + Tiglyl Carnitine in the cytosol. Production of Tiglylcarnitine, encoded by CPT1A or CPT1C or CPT1B. PMID 8930414, 14518824.
- Tiglyl Carnitine [cytosol] -> Tiglyl Carnitine [extracellular]. Transport of Tiglyl Carnitine into the Extra Cellular Fluid, no gene assigned. PMID 20157782. Closed in the default model.
- hexanoyl-CoA + L-carnitine -> CoA + Hexanoyl Carnitine in the cytosol. Production of Hexanoylcarnitine, encoded by CPT1A or CPT1C or CPT1B. PMID 8214594, 8496747, 8491807. Closed in the default model.
- Hexanoyl Carnitine [cytosol] -> Hexanoyl Carnitine [extracellular]. Transport of Hexanoyl Carnitine into the Extra Cellular Fluid, no gene assigned. PMID 19720082. Closed in the default model.
- L-carnitine + Adipoyl Coenzyme A -> CoA + Adipoyl Carnitine in the cytosol. Production of Adipoylcarnitine, encoded by CPT1A or CPT1C or CPT1B. Closed in the default model.
- Adipoyl Carnitine [peroxisome] <-> Adipoyl Carnitine [cytosol]. Transport of Adipoyl Carnitine into Cytosol, encoded by SLC25A20. PMID 18264800.
- Adipoyl Carnitine [cytosol] -> Adipoyl Carnitine [extracellular]. Transport of Adipoyl Carnitine into the Extra Cellular Fluid, no gene assigned. PMID 19720082. Closed in the default model.
- L-carnitine + Suberyl Coenzyme A -> CoA + Suberyl Carnitine in the cytosol. Production of Suberylcarnitine, encoded by CPT1A or CPT1C or CPT1B. Closed in the default model.
- Suberyl Carnitine [cytosol] -> Suberyl Carnitine [extracellular]. Transport of Suberyl Carnitine into the Extra Cellular Space, no gene assigned. PMID 6959231. Closed in the default model.
- Suberyl Carnitine [peroxisome] <-> Suberyl Carnitine [cytosol]. Transport of Suberyl Carnitine into Cytosol, encoded by SLC25A20. PMID 18264800.
- L-carnitine + Dodecanedioyl Coenzyme A -> CoA + Dodecanedioyl Carnitine in the cytosol. Formation of Dodecanedioyl Carnitine, encoded by CPT1A or CPT1C or CPT1B. PMID 16146704. Closed in the default model.
- Dodecanedioyl Carnitine [cytosol] -> Dodecanedioyl Carnitine [extracellular]. Excretion of Dodecanedioyl Carnitine, no gene assigned. PMID 16146704. Closed in the default model.
- Dodecanedioyl Carnitine [peroxisome] <-> Dodecanedioyl Carnitine [cytosol]. Transport of Dodecanedioyl Carnitine into Cytosol, encoded by SLC25A20. PMID 18264800.
- L-carnitine + malonyl-CoA -> CoA + Malonyl Carnitine in the cytosol. Malonylcoa->Malonylcarnitine, encoded by CPT1A or CPT1C or CPT1B. PMID 12651823, 18192268. Closed in the default model.
- Malonyl Carnitine [cytosol] -> Malonyl Carnitine [extracellular]. Transport of Malonyl Carnitine into Extra Cellular Space, no gene assigned. PMID 19720082. Closed in the default model.
- L-carnitine + succinyl-CoA <-> CoA + Succinyl Carnitine in the cytosol. Succ->C4Dcc, encoded by CPT1A or CPT1C or CPT1B. PMID 15060085.
- Succinyl Carnitine [peroxisome] <-> Succinyl Carnitine [cytosol]. Transport of Succinyl Carnitine into Cytosol, encoded by SLC25A20. PMID 18264800.
- Succinyl Carnitine [cytosol] -> Succinyl Carnitine [extracellular]. Transport of Succinyl Carnitine into the Extra Cellular Space, no gene assigned. PMID 9266369. Closed in the default model.
- H+ + L-carnitine + glutaryl-CoA <-> CoA + Glutaryl Carnitine in the cytosol. Production of Glutaryl Carnitine, encoded by CPT1A or CPT1C or CPT1B. PMID 16602100.
- Glutaryl Carnitine [cytosol] -> Glutaryl Carnitine [extracellular]. Transport of Glutaryl Carnitine into the Extra Cellular Fluid, no gene assigned. PMID 19720082. Closed in the default model.
- L-carnitine + 3-Hydroxyisovaleryl Coenzyme A <-> CoA + 3-Hydroxy-Isovaleryl Carnitine in the cytosol. (3-Hydroxyisovalerylcoa->3-Hydroxyisovalerylcarnitine), encoded by CPT1A or CPT1C or CPT1B. PMID 8582058.
- 3-Hydroxy-Isovaleryl Carnitine [cytosol] -> 3-Hydroxy-Isovaleryl Carnitine [extracellular]. Transport of 3-Hydroxy-Isovaleryl Carnitine into Extra Cellular Space, no gene assigned. PMID 19720082. Closed in the default model.
- L-carnitine + 11-Octadecenoyl Coenzyme A <-> CoA + 11-Octadecenoyl Carnitine in the cytosol. Transport of 11-Octadecenoyl Carnitine into the Mitochondrial Matrix, encoded by CPT1A or CPT1C or CPT1B.
- 11-Octadecenoyl Carnitine [cytosol] <-> 11-Octadecenoyl Carnitine [mitochondria]. Transport of 11-Octadecenoyl Carnitine into the Mitochondrial Matrix, encoded by SLC25A20.
- CoA + 11-Octadecenoyl Carnitine <-> L-carnitine + 11-Octadecenoyl Coenzyme A in the mitochondria. Transport of 11-Octadecenoyl Carnitine into the Mitochondrial Matrix, encoded by CPT2.
- 5 CoA + 4 FAD + 5 H2O + 5 NAD+ + 11-Octadecenoyl Coenzyme A -> 5 acetyl-CoA + 4 FADH2 + 5 H+ + 5 NADH + octanoyl-CoA in the mitochondria. Beta Oxidation Fatty Acid (EC 4.2.1.74), encoded by ACADM or ACADS.
- CoA + FAD + H2O + NAD+ + 11-Octadecenoyl Coenzyme A -> acetyl-CoA + FADH2 + H+ + NADH + palmitoleoyl-CoA in the mitochondria. Fatty Acid Beta Oxidation (C18:1->C16:1), Mitochondrial, encoded by ACADVL and HADHA and HADHB. PMID 20195903, 20490924, 17143551.
- 4 CoA + 3 FAD + 4 H2O + 4 NAD+ + palmitoleoyl-CoA -> 4 acetyl-CoA + 3 FADH2 + 4 H+ + 4 NADH + octanoyl-CoA in the mitochondria. Beta Oxidation Fatty Acid (EC 4.2.1.74), encoded by ACADM or ACADS.
- CoA + FAD + H2O + NAD+ + palmitoleoyl-CoA -> acetyl-CoA + FADH2 + H+ + NADH + 7-Tetradecenoyl Coenzyme A in the mitochondria. Fatty Acid Beta Oxidation (C16:1->C14:1), Mitochondrial, encoded by ACADVL and HADHA and HADHB. PMID 20195903, 20490924, 17143551.
- CoA + FAD + H2O + NAD+ + 7-Tetradecenoyl Coenzyme A -> acetyl-CoA + FADH2 + H+ + NADH + 5-Dodecenoyl Coenzyme A in the mitochondria. Fatty Acid Beta Oxidation (C14:1->C12:1), Mitochondrial, encoded by ACADVL and HADHA and HADHB. PMID 20195903, 20490924, 17143551.
- CoA + FAD + H2O + NAD+ + 5-Dodecenoyl Coenzyme A -> acetyl-CoA + FADH2 + H+ + NADH + trans-3-decenoyl-CoA in the mitochondria. Fatty Acid Beta Oxidation (C12:1->C10:1), Mitochondrial, encoded by ACADM and ECHS1 and HADH and ACAA2. PMID 20195903, 20490924, 17143551.
- FAD + H2O + 7-Tetradecenoyl Coenzyme A -> FADH2 + 3-Hydroxy Tetradecenoyl-7 Coenzyme A in the mitochondria. Fatty Acid Beta Oxidation (C14:1->C14:1Oh), Mitochondrial, encoded by ACADVL and HADHA. PMID 21281499.
- 3-Hydroxy Tetradecenoyl-7 Coenzyme A [mitochondria] <-> 3-Hydroxy Tetradecenoyl-7 Coenzyme A [cytosol]. Transport of 3-Hydroxytetradecenoyl Coenzyme A from Mitochondria into Cytosol, encoded by DBI. PMID 20511713, 11859412, 16908521, 8001684.
- FAD + H2O + palmitoleoyl-CoA -> FADH2 + 3-Hydroxyhexadecenoyl Coenzyme A in the mitochondria. Production of 3-Hydroxyhexadecenoylcoa, encoded by ACADVL and HADHA. PMID 9510849, 10657369.
- 3-Hydroxyhexadecenoyl Coenzyme A [mitochondria] <-> 3-Hydroxyhexadecenoyl Coenzyme A [cytosol]. Transport of 3-Hydroxyhexadecenoylcoa from Mitochondria into the Cytosol, encoded by DBI. PMID 20511713, 11859412, 16908521, 8001684.
- 5 CoA + 2 FAD + 5 H2O + linolenoyl-CoA + 5 NAD+ -> 5 acetyl-CoA + 2 FADH2 + 5 H+ + 5 NADH + octanoyl-CoA in the mitochondria. Beta Oxidation of Fatty Acid (EC 4.2.1.74), encoded by ACADM or ACADS.
- CoA + FAD + H2O + linolenoyl-CoA + NAD+ -> acetyl-CoA + FADH2 + H+ + NADH + 7,10,13-Hexadecatrienoyl Coenzyme A in the mitochondria. Fatty Acid Beta Oxidation (C18:3->C16:3), Mitochondrial, encoded by ACADVL and HADHA and HADHB. PMID 20195903, 20490924, 17143551.
- CoA + FAD + H2O + NAD+ + 7,10,13-Hexadecatrienoyl Coenzyme A -> acetyl-CoA + FADH2 + H+ + NADH + 5,8,11-Tetradecatrienoyl Coenzyme A in the mitochondria. Fatty Acid Beta Oxidation (C16:3->C14:3), Mitochondrial, encoded by ACADVL and HADHA and HADHB. PMID 20195903, 20490924, 17143551.
- CoA + FAD + H2O + NAD+ + 5,8,11-Tetradecatrienoyl Coenzyme A -> acetyl-CoA + FADH2 + H+ + NADH + 3,6,9-Dodecatrienoyl Coenzyme A in the mitochondria. Fatty Acid Beta Oxidation (C14:3->C12:3), Mitochondrial, encoded by ACADVL and HADHA and HADHB. PMID 20195903, 20490924, 17143551.
- 3,6,9-Dodecatrienoyl Coenzyme A -> 2,6,9-Dodecatrienoyl Coenzyme A in the mitochondria. Isomerization (C12:3), Mitochondrial, encoded by ECI1. PMID 15351645.
- CoA + H2O + NAD+ + 2,6,9-Dodecatrienoyl Coenzyme A -> acetyl-CoA + H+ + NADH + 4,7-Decadienoyl Coenzyme A in the mitochondria. Fatty Acid Beta Oxidation (C12:3->C10:2), Mitochondrial, encoded by ECHS1 and HADH and ACAA2. PMID 20195903, 20490924, 17143551.
- FAD + 4,7-Decadienoyl Coenzyme A -> FADH2 + 2,4,7-Decatrienoyl Coenzyme A in the mitochondria. Fatty Acid Beta Oxidation (C10:2->C10:3), Mitochondrial, encoded by ACADM. PMID 15337167.
- H+ + NADPH + 2,4,7-Decatrienoyl Coenzyme A -> NADP+ + 3,7-Decadienoyl Coenzyme A in the mitochondria. Fatty Acid Beta Oxidation (C10:3->C10:2), Mitochondrial, encoded by DECR1. PMID 7818482.
- 3,7-Decadienoyl Coenzyme A -> 2,7-Decadienoyl Coenzyme A in the mitochondria. Isomerization (C10:2), Mitochondrial, encoded by ECI1. PMID 15351645.
- CoA + H2O + NAD+ + 2,7-Decadienoyl Coenzyme A -> acetyl-CoA + H+ + NADH + 5-Octenoyl Coenzyme A in the mitochondria. Fatty Acid Beta Oxidation (C10:2->C8:1), Mitochondrial, encoded by ECHS1 and HADH and ACAA2. PMID 20195903, 20490924, 17143551.
- CoA + FAD + H2O + NAD+ + 5-Octenoyl Coenzyme A -> acetyl-CoA + FADH2 + H+ + NADH + 3-Hexenoyl Coenzyme A in the mitochondria. Fatty Acid Beta Oxidation (C8:1->C6:1), Mitochondrial, encoded by ACADM and ECHS1 and HADH and ACAA2. PMID 20195903, 20490924, 17143551.
- 3-Hexenoyl Coenzyme A -> (2E)-hexenoyl-CoA in the mitochondria. Isomerization (C6:1), Mitochondrial, encoded by ECI1. PMID 15351645.
- H2O + 7,10,13-Hexadecatrienoyl Coenzyme A -> CoA + H+ + (Z,Z,Z)-7,10,13-Hexadecatrienoic Acid in the mitochondria. Hydrolysis of 7, 10, 13-Hexadecatrienoylcoa to 7, 10, 13-Hexadecatrienoic Acid (EC 3.1.2.2), encoded by ACOT7 or ACOT8 or ACOT13 or ACOT2. PMID 11755680.
- 5 CoA + 4 FAD + 5 H2O + 5 NAD+ + oleoyl-CoA -> 5 acetyl-CoA + 4 FADH2 + 5 H+ + 5 NADH + octanoyl-CoA in the mitochondria. Beta Oxidation Fatty Acid (EC 4.2.1.74), encoded by ACADM or ACADS.
- ATP + CoA + Phytanate <-> AMP + phytanoyl-CoA + PPi in the cytosol. Fatty-Acid- Coenzyme A Ligase (EC 6.2.1.3), encoded by SLC27A2.
- ATP + CoA + butyrate -> AMP + butyryl-CoA + PPi in the mitochondria. Fatty-Acid- Coenzyme A Ligase (Butanoate), Mitochondrial (EC 6.2.1.2), encoded by ACSM1. PMID 11470804, 3297476.
- 7 CoA + 7 FAD + 7 H2O + heptadecanoyl-CoA + 7 NAD+ -> 7 acetyl-CoA + 7 FADH2 + 7 H+ + 7 NADH + propanoyl-CoA in the mitochondria. Beta Oxidation of Long Chain Fatty Acid (Odd Chain) (EC 1.3.99.3), encoded by ACADM. PMID 2565344.
- 5 CoA + 3 FAD + 5 H2O + linoleoyl-CoA + 5 NAD+ -> 5 acetyl-CoA + 3 FADH2 + 5 H+ + 5 NADH + octanoyl-CoA in the mitochondria. Beta Oxidation of Fatty Acid (EC 4.2.1.74), encoded by ACADM or ACADS.
- (6Z,9Z)-octadecadienoyl-CoA + 5 CoA + 3 FAD + 5 H2O + 5 NAD+ -> 5 acetyl-CoA + 3 FADH2 + 5 H+ + 5 NADH + octanoyl-CoA in the mitochondria. Beta Oxidation of Fatty Acid (EC 4.2.1.74), encoded by ACADM or ACADS.
- CoA + eicosanoyl-CoA + FAD + H2O + NAD+ -> acetyl-CoA + FADH2 + H+ + NADH + stearoyl-CoA in the mitochondria. Beta Oxidation of Long Chain Fatty Acid (EC 4.2.1.74), encoded by ACADM or ACADS.
- CoA + FAD + H2O + NAD+ + stearoyl-CoA -> acetyl-CoA + FADH2 + H+ + NADH + palmitoyl-CoA in the mitochondria. Beta Oxidation of Long Chain Fatty Acid (EC 1.3.99.3), encoded by ACADM or ACADS. PMID 2565344, 3035565.
- 7 CoA + 7 FAD + 7 H2O + 7 NAD+ + palmitoyl-CoA -> 8 acetyl-CoA + 7 FADH2 + 7 H+ + 7 NADH in the mitochondria. Beta Oxidation of Long Chain Fatty Acid (EC 1.3.99.3), encoded by ACADM or ACADS. PMID 2565344, 3035565.
- 4 CoA + 4 FAD + 4 H2O + 4 NAD+ + palmitoyl-CoA -> 4 acetyl-CoA + 4 FADH2 + 4 H+ + 4 NADH + octanoyl-CoA in the mitochondria. Beta Oxidation of Long Chain Fatty Acid (EC 4.2.1.74), encoded by ACADM or ACADS.
- palmitoyl-CoA + ubiquinone -> (2E)-hexadecenoyl-CoA + ubiquinol in the mitochondria. Palmitoyl Coenzyme A:Oxygen 2-Oxidoreductase (EC 1.3.99.3), encoded by ACADVL or ACOX3 or ACADL or ACADM or ACOX1. PMID 17603022, 1774065, 3597357, 6240978, 7876265. Closed in the default model.
- CoA + FAD + H2O + NAD+ + palmitoyl-CoA -> acetyl-CoA + FADH2 + H+ + myristoyl-CoA + NADH in the mitochondria. Fatty Acid Beta Oxidation (C16->C14), Mitochondrial, encoded by ACADVL and HADHA and HADHB. PMID 20195903, 20490924, 17143551.
- 6 CoA + 6 FAD + 6 H2O + myristoyl-CoA + 6 NAD+ -> 7 acetyl-CoA + 6 FADH2 + 6 H+ + 6 NADH in the mitochondria. Beta Oxidation of Long Chain Fatty Acid (EC 1.3.99.3), encoded by ACADM or ACADS. PMID 2565344.
- myristoyl-CoA + NADP+ <-> (2E)-tetradecenoyl-CoA + H+ + NADPH in the mitochondria. Trans-Tetradec-2-Enoyl Coenzyme A Reductase (EC 1.3.1.38), encoded by PECR or MECR. PMID 12654921.
- myristoyl-CoA + ubiquinone -> (2E)-tetradecenoyl-CoA + ubiquinol in the mitochondria. Acyl-CoA Oxidase (EC 1.3.3.6), encoded by ACOX3 or ACOX1. PMID 17603022, 1774065, 3597357, 6240978, 7876265.
- CoA + FAD + H2O + myristoyl-CoA + NAD+ -> acetyl-CoA + FADH2 + H+ + lauroyl-CoA + NADH in the mitochondria. Fatty Acid Beta Oxidation (C14->C12), Mitochondrial, encoded by ACADVL and HADHA and HADHB. PMID 20195903, 20490924, 17143551.
- lauroyl-CoA + NADP+ <-> (2E)-dodecenoyl-CoA + H+ + NADPH in the mitochondria. Trans-Dodec-2-Enoyl Coenzyme A Reductase (EC 1.3.1.38), encoded by PECR or MECR. PMID 12654921.
- lauroyl-CoA + ubiquinone -> (2E)-dodecenoyl-CoA + ubiquinol in the mitochondria. Acyl-CoA Oxidase (EC 1.3.3.6), encoded by ACOX3 or ACOX1. PMID 17603022, 1774065, 3597357, 6240978, 7876265.
- CoA + FAD + H2O + lauroyl-CoA + NAD+ -> acetyl-CoA + decanoyl-CoA + FADH2 + H+ + NADH in the mitochondria. Fatty Acid Beta Oxidation (C12->C10), Mitochondrial, encoded by ACADM and ECHS1 and HADH and ACAA2. PMID 20195903, 20490924, 17143551.
- decanoyl-CoA + NADP+ <-> (2E)-decenoyl-CoA + H+ + NADPH in the mitochondria. Trans-Dec-2-Enoyl Coenzyme A Reductase (EC 1.3.1.38), encoded by PECR or MECR. PMID 12654921.
- (2E)-decenoyl-CoA + CoA + H2O + NAD+ -> acetyl-CoA + H+ + NADH + octanoyl-CoA in the mitochondria. Fatty Acid Beta Oxidation (C10:1->C8), Mitochondrial, encoded by ECHS1 and HADH and ACAA2. PMID 20195903, 20490924, 17143551.
- decanoyl-CoA + ubiquinone -> (2E)-decenoyl-CoA + ubiquinol in the mitochondria. Acyl-CoA Oxidase (EC 1.3.3.6), encoded by ACOX3 or ACOX1. PMID 17603022, 1774065, 3597357, 6240978, 7876265.
- decanoyl-CoA + FAD + H2O -> (S)-hydroxydecanoyl-CoA + FADH2 in the mitochondria. Fatty Acid Beta Oxidation (C10->Ohc10), Mitochondrial, encoded by ACADM and ECHS1. PMID 1730577, 1912723, 7318031.
- (S)-hydroxydecanoyl-CoA [mitochondria] <-> (S)-hydroxydecanoyl-CoA [cytosol]. Transport of (S)-3-Hydroxydecanoyl Coenzyme A from Mitochondria into the Cytosol, encoded by DBI. PMID 20511713, 11859412, 16908521, 8001684.
- CoA + decanoyl-CoA + FAD + H2O + NAD+ -> acetyl-CoA + FADH2 + H+ + NADH + octanoyl-CoA in the mitochondria. Fatty Acid Beta Oxidation (C10->C8), Mitochondrial, encoded by ACADM and ECHS1 and HADH and ACAA2. PMID 20195903, 20490924, 17143551.
- FAD + H2O + lauroyl-CoA -> (S)-3-hydroxydodecanoyl-CoA + FADH2 in the mitochondria. Fatty Acid Beta Oxidation (C12->Ohc12), Mitochondrial, encoded by ACADM and ECHS1. PMID 1730577.
- (S)-3-hydroxydodecanoyl-CoA [mitochondria] <-> (S)-3-hydroxydodecanoyl-CoA [cytosol]. Transport of (S)-3-Hydroxydodecanoyl Coenzyme A from Mitochondria into the Cytosol, encoded by DBI. PMID 20511713, 11859412, 16908521, 8001684.
- FAD + H2O + myristoyl-CoA -> (S)-3-hydroxytetradecanoyl-CoA + FADH2 in the mitochondria. Fatty Acid Beta Oxidation (C14->C14Oh), Mitochondrial, encoded by ACADVL and HADHA. PMID 11427448.